# Arginine biosynthesis - Rhodococcus erythropolis PR4
KEGG pathway rer00220
Organism: Rhodococcus erythropolis PR4 (Prokaryotes > Bacteria > Actinomycetota > Rhodococcus)
The steps and any description are KEGG's general ones. This genome's genes are matched to them by orthology.
Class: Metabolism > Amino acid metabolism

## Ornithine biosynthesis, glutamate => ornithine (module M00028, complete in this genome)
1. L-Glutamate => N-Acetyl-L-glutamate. Acetyl-CoA + L-Glutamate <=> CoA + N-Acetyl-L-glutamate (R00259, EC 2.3.1.1). Catalysed by amino-acid N-acetyltransferase: RER_27380; glutamate N-acetyltransferase / amino-acid N-acetyltransferase: argJ (RER_32830); N-acetylglutamate synthase: RER_14910.
2. N-Acetyl-L-glutamate => N-Acetyl-L-glutamate 5-phosphate. ATP + N-Acetyl-L-glutamate <=> ADP + N-Acetyl-L-glutamate 5-phosphate (R02649, EC 2.7.2.8). Catalysed by acetylglutamate kinase: argB (RER_32820).
3. N-Acetyl-L-glutamate 5-phosphate => N-Acetyl-L-glutamate 5-semialdehyde. N-Acetyl-L-glutamate 5-semialdehyde + Orthophosphate + NADP+ <=> N-Acetyl-L-glutamate 5-phosphate + NADPH + H+ (R03443, EC 1.2.1.38). Catalysed by N-acetyl-gamma-glutamyl-phosphate reductase: argC (RER_32840).
4. N-Acetyl-L-glutamate 5-semialdehyde => N-Acetylornithine. N-Acetylornithine + 2-Oxoglutarate <=> N-Acetyl-L-glutamate 5-semialdehyde + L-Glutamate (R02283, EC 2.6.1.11). Catalysed by acetylornithine/N-succinyldiaminopimelate aminotransferase: argD (RER_32810).
5. N-Acetylornithine => L-Ornithine. N-Acetylornithine + H2O <=> Acetate + L-Ornithine (R00669, EC 3.5.1.16). Catalysed by acetylornithine deacetylase: argE (RER_03540). Alternatively: N-Acetylornithine + L-Glutamate <=> L-Ornithine + N-Acetyl-L-glutamate (R02282, EC 2.3.1.35). Catalysed by glutamate N-acetyltransferase / amino-acid N-acetyltransferase: argJ.

## Arginine biosynthesis, ornithine => arginine (module M00844, complete in this genome)
1. Carbamoyl phosphate + L-Ornithine => L-Citrulline. Carbamoyl phosphate + L-Ornithine <=> Orthophosphate + L-Citrulline (R01398, EC 2.1.3.3). Catalysed by ornithine carbamoyltransferase: argF (RER_32800).
2. L-Citrulline + L-Aspartate => N-(L-Arginino)succinate. ATP + L-Citrulline + L-Aspartate <=> AMP + Diphosphate + N-(L-Arginino)succinate (R01954, EC 6.3.4.5). Catalysed by argininosuccinate synthase: argG (RER_32780).
3. N-(L-Arginino)succinate => L-Arginine + Fumarate. N-(L-Arginino)succinate <=> Fumarate + L-Arginine (R01086, EC 4.3.2.1). Catalysed by argininosuccinate lyase: argH (RER_32770).

## Ornithine-ammonia cycle (module M00978, partly present)
1. Ammonia => L-Glutamine. ATP + L-Glutamate + Ammonia <=> ADP + Orthophosphate + L-Glutamine (R00253, EC 6.3.1.2). Catalysed by glutamine synthetase: glnA (RER_36230), glnA (RER_36490), glnN (RER_38440), glnA (RER_51110).
2. L-Glutamine => Carbamoyl phosphate. 2 ATP + L-Glutamine + HCO3- + H2O <=> 2 ADP + Orthophosphate + L-Glutamate + Carbamoyl phosphate (R00575, EC 6.3.5.5). Catalysed by carbamoyl-phosphate synthase large subunit: carB (RER_30040); carbamoyl-phosphate synthase small subunit: carA (RER_30030).
3. Carbamoyl phosphate => L-Citrulline. Reaction R01398 (argF), as in step 1 of module M00844.
4. L-Citrulline => N-(L-Arginino)succinate. Reaction R01954 (argG), as in step 2 of module M00844.
5. N-(L-Arginino)succinate => L-Arginine. Reaction R01086 (argH), as in step 3 of module M00844.
6. L-Arginine => CO2 + Ammonia. Reaction R13308. No gene is listed for this step.

## Further reactions
N-Acetyl-L-citrulline => L-Citrulline. N-Acetyl-L-citrulline + H2O <=> Acetate + L-Citrulline (R09107, EC 3.5.1.16). Catalysed by acetylornithine deacetylase: argE.
L-Glutamate <=> Ammonia. L-Glutamate + NAD+ + H2O <=> 2-Oxoglutarate + Ammonia + NADH + H+ (R00243, EC 1.4.1.2). Catalysed by glutamate dehydrogenase: RER_05800, gdh (RER_38310), gdh (RER_51250).
L-Glutamate <=> Ammonia. L-Glutamate + NADP+ + H2O <=> 2-Oxoglutarate + Ammonia + NADPH + H+ (R00248, EC 1.4.1.4). Catalysed by glutamate dehydrogenase (NADP+): gdhA (RER_38460).
L-Arginine <=> L-Citrulline. L-Arginine + H2O <=> L-Citrulline + Ammonia (R00552, EC 3.5.3.6). Catalysed by arginine deiminase: arcA (RER_43760).
L-Arginine <=> L-Citrulline. 2 L-Arginine + 3 Reduced flavodoxin + 4 Oxygen <=> 2 L-Citrulline + 2 Nitric oxide + 3 Oxidized flavodoxin + 4 H2O (R11711, EC 1.14.14.47). Catalysed by nitric-oxide synthase, bacterial: nos (RER_13870).
L-Glutamine => Ammonia. L-Glutamine + H2O <=> L-Glutamate + Ammonia (R00256, EC 3.5.1.2, 6.3.5.5). Catalysed by glutaminase: glsA (RER_28350); carbamoyl-phosphate synthase large subunit: carB; carbamoyl-phosphate synthase small subunit: carA; phosphoribosylformylglycinamidine synthase subunit PurQ / glutaminase: purQ (RER_10470).
Urea <=> Urea-1-carboxylate. ATP + Urea + HCO3- <=> ADP + Orthophosphate + Urea-1-carboxylate (R00774, EC 6.3.4.6). Catalysed by urea/guanidine carboxylase: RER_29550.
Urea-1-carboxylate => CO2. Urea-1-carboxylate + H2O <=> 2 CO2 + 2 Ammonia (R00005, EC 3.5.1.54). Catalysed by allophanate hydrolase: RER_15450.
Urea => Ammonia + HCO3-. Urea + 2 H2O <=> HCO3- + 2 Ammonia (R13420, EC 3.5.1.5). Catalysed by urease subunit alpha: ureC (RER_02900), ureC (RER_47980); urease subunit beta: ureB (RER_02890), ureB (RER_47990); urease subunit gamma: ureA (RER_02880), ureA (RER_48000).
2-Oxoglutarate => L-Glutamate. L-Alanine + 2-Oxoglutarate <=> Pyruvate + L-Glutamate (R00258, EC 2.6.1.2). Catalysed by alanine-synthesizing transaminase: RER_10480, RER_13320.
2-Oxoglutarate => L-Glutamate. L-Aspartate + 2-Oxoglutarate <=> Oxaloacetate + L-Glutamate (R00355, EC 2.6.1.1). Catalysed by aspartate aminotransferase: RER_03070.

## Modules complete in this genome
Ornithine biosynthesis, glutamate => ornithine (M00028)
Arginine biosynthesis, ornithine => arginine (M00844)
